Pyruvate metabolism in Mycoplasmoides pneumoniae FH
Subsystem of 722438.5 (emmamglass/PATHGENN), a genome-scale metabolic model of Mycoplasmoides pneumoniae FH. It holds 4 reactions and 3 genes.
The model file names no subsystems; reactions are grouped by the subsystem or pathway that their identifiers have in BiGG, VMH, KEGG or MetaCyc, so a group may be only a fragment of its pathway.
The model names genes by KEGG entries, such as cbra:A6J81_03355. These are probably homologs, not this organism's own genes.

- 2-Oxopropanal + H2O => D-Lactate + H+ in the cytosol. (R)-Lactate Hydro-Lyase (EC 4.2.1.130), encoded by cbra:A6J81_03355.
- (R)-S-Lactoylglutathione + H2O <=> GSH + H+ + D-Lactate in the cytosol. Glyoxalase Ii (EC 3.1.2.6), encoded by haxi:HAALTHF_35130n.
- NTP + Pyruvate <=> NDP + Phosphoenolpyruvate + H+ in the cytosol. NTP:pyruvate O2-phosphotransferase (EC 2.7.1.40), encoded by mpn:MPN303.
- H2O + Acetyl-CoA + Glyoxalate => CoA + H+ + L-Malate in the cytosol. Malate Synthase (EC 2.3.3.9, 4.1.3.2), no gene assigned.

Genes: cbra:A6J81_03355, haxi:HAALTHF_35130n, mpn:MPN303